One subsystem of AGORA2 Escherichia coli cloneA i1, a genome-scale metabolic model of Escherichia coli cloneA i1, version 2.01: 20 reactions and 13 genes.

- adenosyl-cobyric acid + 1-Aminopropan-2-ol + ATP -> Adenosyl cobinamide + ADP + H+ + phosphate in the cytosol. adenosylcobinamide-phosphate synthase (EC 6.3.1.10), encoded by 993513.3.1070.peg.
- Adenosyl cobinamide + ATP -> Adenosyl cobinamide phosphate + ADP + H+ in the cytosol. Adenosyl cobinamide kinase (EC 2.7.1.156), encoded by I01_RS11995 or (WP_000951843.1 or I01_RS20490).
- Adenosyl cobinamide phosphate + GTP + H+ -> Adenosine-GDP-cobinamide + Diphosphate in the cytosol. Adenosyl cobinamide phosphate guanyltransferase (EC 2.7.1.156), encoded by 993513.3.1992_35.peg.
- Adenosine-GDP-cobinamide + N1-(alpha-D-ribosyl)-5,6-dimethylbenzimidazole -> Adenosylcobalamin + GMP + H+ in the cytosol. Adenosylcobalamin 5-phosphate synthase (EC 3.1.3.73), encoded by 993513.3.1991_37.peg.
- ATP + Cob(I)alamin + H+ <-> Adenosylcobalamin + triphosphate(5-) in the cytosol. cob(I)alamin adenosyltransferase (EC 2.5.1.17), no gene assigned.
- ATP + Cobinamide + H+ <-> Adenosyl cobinamide + triphosphate(5-) in the cytosol. Cobinamide adenyltransferase (EC 2.5.1.17), encoded by I01_RS15085.
- Adenosyl cobinamide + GTP -> Adenosyl cobinamide phosphate + GDP + H+ in the cytosol. Adenosyl cobinamide kinase (GTP) (EC 2.7.1.156), encoded by I01_RS11995 or (I01_RS20490 or WP_000951843.1).
- adenosyl-cobyric acid + D-1-Aminopropan-2-ol O-phosphate + ATP -> Adenosyl cobinamide phosphate + ADP + H+ + phosphate in the cytosol. adenosylcobinamide-phosphate synthase (EC 6.3.1.10), encoded by 993513.3.1070.peg.
- S-Adenosyl-L-methionine + cobalt-precorrin 4 -> S-Adenosyl-L-homocysteine + cobalt-precorrin 5 + H+ in the cytosol. precorrin-4 C11-methyltransferase (EC 2.1.1.133), no gene assigned.
- S-Adenosyl-L-methionine + Precorrin 1 <-> S-Adenosyl-L-homocysteine + dihydrosirohydrochlorin in the cytosol. S adenosyl L methionine precorrin 1 C methyltransferase, encoded by I01_RS05060.
- S-Adenosyl-L-methionine + Uroporphyrinogen III <-> S-Adenosyl-L-homocysteine + H+ + Precorrin 1 in the cytosol. S adenosyl L methionine uroporphyrinogen III C methyltransferase, encoded by I01_RS05060.
- dihydrosirohydrochlorin + NAD+ -> H+ + NADH + sirohydrochlorin in the cytosol. sirohydrochlorin dehydrogenase (NAD) (EC 1.3.1.76, 2.1.1.107), encoded by 993513.3.3561_1_2.peg or 993513.3.3561_1_2.peg.
- Fe2+ + sirohydrochlorin -> 3 H+ + Siroheme in the cytosol. sirohydrochlorin ferrochelatase (EC 2.1.1.107, 1.3.1.76, 4.99.1.4), encoded by I01_RS05060.
- S-Adenosyl-L-methionine + cobalt-precorrin 5 + H2O -> Acetaldehyde + S-Adenosyl-L-homocysteine + cobalt-precorrin 6 + H+ in the cytosol. precorrin-5 C1-methyltransferase (EC 2.1.1.-), no gene assigned.
- 2 S-Adenosyl-L-methionine + Coproporphyrinogen III -> 2 CO2 + 2 5-Deoxyadenosine + 2 L-methionine + Protoporphyrinogen IX in the cytosol. Oxygen Independent coproporphyrinogen-III oxidase (EC 1.3.99.22), encoded by I01_RS02640.
- 3 Fumarate + Protoporphyrinogen IX -> Protoporphyrin + 3 Succinate in the cytosol. protoporphyrinogen oxidase (anaerobic) (EC 1.3.3.4), encoded by I01_RS02690.
- 2 Cob(II)yrinate a,c diamide + NADH -> 2 Cob(I)yrinate a,c diamide + H+ + NAD+ in the cytosol. cob(II)yrinic acid a,c-diamide reductase (EC 1.16.8.1), no gene assigned.
- ATP + Cob(I)yrinate a,c diamide + H+ -> Adenosyl cobyrinate diamide + triphosphate(5-) in the cytosol. cob(I)yrinic acid a,c-diamide adenosyltransferase (EC 2.5.1.17), encoded by 993513.3.1313_31.peg.
- ATP + L-threonine -> ADP + H+ + L-Threonine O-3-phosphate in the cytosol. L threonine kinase (EC 2.7.1.177), no gene assigned.
- N1-(5-Phospho-alpha-D-ribosyl)-5,6-dimethylbenzimidazole + H2O -> phosphate + N1-(alpha-D-ribosyl)-5,6-dimethylbenzimidazole in the cytosol. alpha-ribazole 5-phosphate phosphatase (EC 3.1.3.-), encoded by I01_RS18055.

Genes: 993513.3.1992_35.peg, 993513.3.1070.peg, I01_RS11995, WP_000951843.1, I01_RS20490, 993513.3.1991_37.peg, I01_RS15085, I01_RS02640, 993513.3.1313_31.peg, I01_RS05060, I01_RS02690, I01_RS18055, 993513.3.3561_1_2.peg

Subsystem: Vitamin B12 metabolism